Energy Production and Conversion in an organism or community that the file does not name
Subsystem of SRR9222326.asm1 (Gibbons-Lab/2021_microbiome_course_data), a genome-scale metabolic model of an organism or community that the file does not name. It holds 6 reactions and 5 genes.
The model file names no subsystems; reactions are grouped by the subsystem or pathway that their identifiers have in BiGG, VMH, KEGG or MetaCyc, so a group may be only a fragment of its pathway.

- H+ + Pyruvate + Thiamine diphosphate -> CO2 + Hydroxy ethyl Thiamin diphosphate in the cytosol. Acetolactate synthase (EC 2.2.1.6), encoded by k141_83_35.
- Isocitrate + Nicotinamide adenine dinucleotide phosphate <-> H+ + Nicotinamide adenine dinucleotide phosphate - reduced + Oxalosuccinate in the cytosol. Isocitrate:NADP+ oxidoreductase (decarboxylating), encoded by k141_161_43.
- H+ + Oxalosuccinate -> 2-Oxoglutarate + CO2 in the cytosol. Oxalosuccinate carboxy-lyase (2-oxoglutarate-forming), encoded by k141_161_43.
- ATP + Sedoheptulose 7-phosphate -> ADP + Sedoheptulose 1,7-bisphosphate + H+ in the cytosol. Phosphofructokinase (s7p), encoded by k141_127_104.
- H2O + Menaquinone 7 + Pyruvate -> Acetate + CO2 + Menaquinol 7 in the cytosol. Pyruvate:menaquinone oxidoreductase, encoded by k141_161_123.
- Flavin adenine dinucleotide oxidized + 2 H+ + Menaquinone 7 + Succinate -> Flavin adenine dinucleotide reduced + Fumarate + Menaquinol 7 in the cytosol. Succinate dehydrogenase dehydrogenase (menaquinone 8 as acceptor), encoded by k141_89_59.